A KEGG organism pathway
Organism: Lysinibacillus sp. 2017 (Prokaryotes > Bacteria > Bacilli > Lysinibacillus)
The steps and any description are KEGG's general ones. This genome's genes are matched to them by orthology.

Reaction sequence 1
Step 1: 3-Phospho-D-glycerate => 3-Phosphonooxypyruvate. 3-Phospho-D-glycerate + NAD+ <=> 3-Phosphonooxypyruvate + NADH + H+ (R01513, EC 1.1.1.95). Catalysed by D-3-phosphoglycerate dehydrogenase / 2-oxoglutarate reductase: DCE79_15485.
Step 2: 3-Phosphonooxypyruvate => O-Phospho-L-serine. O-Phospho-L-serine + 2-Oxoglutarate <=> 3-Phosphonooxypyruvate + L-Glutamate (R04173, EC 2.6.1.52). Catalysed by phosphoserine aminotransferase: DCE79_15450.
Step 3: O-Phospho-L-serine => L-Serine. O-Phospho-L-serine + H2O <=> L-Serine + Orthophosphate (R00582, EC 3.1.3.3). Catalysed by phosphoserine phosphatase: DCE79_15500.

Reaction sequence 2 (genes listed for only part of it)
Step 1: D-Ribulose 5-phosphate + Formaldehyde => D-arabino-Hex-3-ulose 6-phosphate. Reaction R05338. No gene is listed for this step.
Step 2: D-arabino-Hex-3-ulose 6-phosphate => D-Fructose 6-phosphate. Reaction R05339. No gene is listed for this step.
Step 3: D-Fructose 6-phosphate => D-Fructose 1,6-bisphosphate. ATP + D-Fructose 6-phosphate <=> ADP + D-Fructose 1,6-bisphosphate (R00756, EC 2.7.1.11). Catalysed by 6-phosphofructokinase 1: pfkA (DCE79_13335).
Step 4: D-Fructose 1,6-bisphosphate <=> D-Glyceraldehyde 3-phosphate. D-Fructose 1,6-bisphosphate <=> Glycerone phosphate + D-Glyceraldehyde 3-phosphate (R01068, EC 4.1.2.13). Catalysed by fructose-bisphosphate aldolase, class II: DCE79_02275.

Further reactions
Glycine => L-Serine. 5,10-Methylenetetrahydrofolate + Glycine + H2O <=> Tetrahydrofolate + L-Serine (R00945, EC 2.1.2.1). Catalysed by glycine hydroxymethyltransferase: DCE79_02355.
2-Phospho-D-glycerate <=> Phosphoenolpyruvate. 2-Phospho-D-glycerate <=> Phosphoenolpyruvate + H2O (R00658, EC 4.2.1.11). Catalysed by enolase 1/2/3: eno (DCE79_15030).
Oxaloacetate => (S)-Malate. (S)-Malate + NAD+ <=> Oxaloacetate + NADH + H+ (R00342, EC 1.1.1.37). Catalysed by malate dehydrogenase: mdh (DCE79_07525), mdh (DCE79_13305).
Acetate <=> Acetyl-CoA. ATP + Acetate + CoA <=> AMP + Diphosphate + Acetyl-CoA (R00235, EC 6.2.1.1). Catalysed by acetyl-CoA synthetase: DCE79_13425.
(2R)-3-Sulfolactate => 3-Sulfopyruvate. (2R)-3-Sulfolactate + NAD+ <=> 3-Sulfopyruvate + NADH + H+ (R07136, EC 1.1.1.37). Catalysed by malate dehydrogenase: mdh.
D-Fructose 1,6-bisphosphate => D-Fructose 6-phosphate. D-Fructose 1,6-bisphosphate + H2O <=> D-Fructose 6-phosphate + Orthophosphate (R00762, EC 3.1.3.11). Catalysed by fructose-1,6-bisphosphatase II: glpX (DCE79_02290).
L-Serine => 5,10-Methylenetetrahydromethanopterin. L-Serine + 5,6,7,8-Tetrahydromethanopterin <=> 5,10-Methylenetetrahydromethanopterin + Glycine + H2O (R09099, EC 2.1.2.1). Catalysed by glycine hydroxymethyltransferase: DCE79_02355.
2-Phospho-D-glycerate <=> 3-Phospho-D-glycerate (R01518, EC 5.4.2.11, 5.4.2.12). Catalysed by 2,3-bisphosphoglycerate-dependent phosphoglycerate mutase: DCE79_06970; 2,3-bisphosphoglycerate-independent phosphoglycerate mutase: DCE79_15035.
S-(Hydroxymethyl)glutathione => S-Formylglutathione. S-(Hydroxymethyl)glutathione + NAD+ <=> S-Formylglutathione + NADH + H+ (R06983, EC 1.1.1.284). Catalysed by S-(hydroxymethyl)glutathione dehydrogenase / alcohol dehydrogenase: DCE79_11540.

Compounds on the reference map, across all species
CO2; Pyruvate; Acetyl-CoA; Acetate; Oxaloacetate; Glycine; Glyoxylate; Formate; L-Serine; Formaldehyde; Phosphoenolpyruvate; L-Tyrosine; D-Fructose 6-phosphate; Tetrahydrofolate; Glycerone phosphate; D-Glyceraldehyde 3-phosphate; Methanol; 5,10-Methylenetetrahydrofolate; (S)-Malate; Hydroxypyruvate; Glycerone; 3-Phospho-D-glycerate; D-Ribulose 5-phosphate; Methylamine; Acetyl phosphate; D-Xylulose 5-phosphate; CO; D-Glycerate; 2-Oxoadipate; D-Fructose 1,6-bisphosphate; Tyramine; Dimethylamine; Trimethylamine; Sulfoacetaldehyde; 2-Phospho-D-glycerate; Methanofuran; Coenzyme F420; Formylmethanofuran; O-Phospho-L-serine; S-Formylglutathione; N-Methyl-L-glutamate; Reduced coenzyme F420; Trimethylamine N-oxide; 5,6,7,8-Tetrahydromethanopterin; 5-Formyl-5,6,7,8-tetrahydromethanopterin; Methane; 3-Phosphonooxypyruvate; Coenzyme M; 2-(Methylthio)ethanesulfonate; 5,10-Methenyltetrahydromethanopterin; L-Malyl-CoA; 5,10-Methylenetetrahydromethanopterin; 5-Methyl-5,6,7,8-tetrahydromethanopterin; Coenzyme B; 5-Amino-6-(1-D-ribitylamino)uracil; Coenzyme M 7-mercaptoheptanoylthreonine-phosphate heterodisulfide; 3-Sulfopyruvate; D-arabino-Hex-3-ulose 6-phosphate; (2R)-O-Phospho-3-sulfolactate; (2R)-3-Sulfolactate; S-(Hydroxymethyl)glutathione; (R)-(Homo)2-citrate; 2-Oxopimelate; 2-Oxosuberate; 7-Oxoheptanoic acid; 7-Mercaptoheptanoic acid; 7-Mercaptoheptanoylthreonine; (-)-threo-Iso(homo)2-citrate; (R)-(Homo)3-citrate; (-)-threo-Iso(homo)3-citrate; 5-Methyl-H4SPT; Tetrahydrosarcinapterin; Coenzyme F420-3; Coenzyme F420-1; Coenzyme F420-0; 7,8-Didemethyl-8-hydroxy-5-deazariboflavin; (2S)-Lactyl-2-diphospho-5'-guanosine; (2S)-2-Phospholactate; cis-(Homo)2-aconitate; cis-(Homo)3-aconitate; gamma-Glutamyltyramine; (5-Formylfuran-3-yl)methyl phosphate; [5-(Aminomethyl)furan-3-yl]methyl phosphate; [5-(Aminomethyl)furan-3-yl]methyl diphosphate; (4-{4-[2-(gamma-L-Glutamylamino)ethyl]phenoxymethyl}furan-2-yl)methanamine; 5-Amino-5-(4-hydroxybenzyl)-6-(D-ribitylimino)-5,6-dihydrouracil; Dehydro coenzyme F420-0; Enolpyruvoyl-2-diphospho-5'-guanosine

The pathway described above: Methane metabolism - Lysinibacillus sp. 2017
KEGG pathway lyz00680
Class: Metabolism > Energy metabolism

Methane is metabolized principally by methanotrophs and methanogens in the global carbon cycle. Methanotrophs consume methane as the only source of carbon, while methanogens produce methane as a metabolic byproduct. Methylotrophs, which are microorganisms that can obtain energy for growth by oxidizing one-carbon compounds, such as methanol and methane, are situated between methanotrophs and methanogens. Methanogens can obtain energy for growth by converting a limited number of substrates to methane under anaerobic conditions. Three types of methanogenic pathways are known: CO2 to methane, methanol to methane, and acetate to methane. Methanogens use 2-mercaptoethanesulfonate (CoM; coenzyme M) as the terminal methyl carrier in methanogenesis and have four enzymes for CoM biosynthesis. Coenzyme B-Coenzyme M heterodisulfide reductase (Hdr), requiring for the final reaction steps of methanogenic pathway, is divided into two types: cytoplasmic HdrABC in most methanogens and membrane-bound HdrED in Methanosarcina species. In methanotrophs and methyltrophs methane is oxidized to form formaldehyde, which is at the diverging point for further oxidation to CO2 for energy source and assimilation for biosynthesis. There are three pathways that convert formaldehyde to C2 or C3 compounds: serine pathway, ribulose monophosphate pathway, and xylulose monophosphate pathway. The first two pathways are found in prokaryotes and the third is found in yeast. As a special case of methylotrophs, various amines can be used as carbon sources in trimethylamine metabolism.

Modules complete in this genome
Serine biosynthesis, glycerate-3P => serine (M00020)

Related pathways
Glycolysis / Gluconeogenesis; Pentose phosphate pathway; Glycine, serine and threonine metabolism; Lysine biosynthesis; Glyoxylate and dicarboxylate metabolism; Other carbon fixation pathways; Riboflavin metabolism; Folate biosynthesis; Nitrogen metabolism; Sulfur metabolism
